SRR9222463.asm1 (Gibbons-Lab/2021_microbiome_course_data): Cofactor and Prosthetic Group Biosynthesis
Organism: an organism or community that the file does not name
101 reactions and 88 genes.
The model file names no subsystems; reactions are grouped by the subsystem or pathway that their identifiers have in BiGG, VMH, KEGG or MetaCyc, so a group may be only a fragment of its pathway.

- 4-aminobenzoyl-glutamate + H2O <-> 4-Aminobenzoate + L-Glutamate in the cytosol. P-aminobenzoyl-glutamate hydrolase, encoded by k79_133_32 and k79_171_66.
- 4-Aminobenzoate + 6-hydroxymethyl-dihydropterin pyrophosphate -> Dihydropteroate + Diphosphate in the cytosol. Dihydropteroate synthase (EC 2.5.1.15), encoded by k79_92_19.
- ATP + Dihydropteroate + L-Glutamate -> ADP + 7,8-Dihydrofolate + H+ + Phosphate in the cytosol. Dihydrofolate synthase (EC 6.3.2.12, 6.3.2.17), encoded by k79_53_42.
- 7,8-Dihydrofolate + H+ + NADPH <-> NADP+ + 5,6,7,8-Tetrahydrofolate in the cytosol. Dihydrofolate reductase (EC 1.5.1.3), encoded by k79_142_33 or k79_142_34 or k79_171_86 or k79_55_8 or k79_92_19.
- ATP + L-Glutamate + TRNA (Glu) -> AMP + L-Glutamyl-tRNA(Glu) + Diphosphate in the cytosol. Glutamyl-tRNA synthetase (EC 6.1.1.17, 6.1.1.24), encoded by k79_62_7 or k79_75_10.
- L-Glutamyl-tRNA(Glu) + H+ + NADPH -> L-Glutamate 1-semialdehyde + NADP+ + TRNA (Glu) in the cytosol. Glutamyl-tRNA reductase (EC 1.2.1.70), encoded by k79_66_1.
- L-Glutamate 1-semialdehyde <-> 5-Amino-4-oxopentanoate in the cytosol. Glutamate-1-semialdehyde aminotransferase (EC 5.4.3.8), encoded by k79_66_2.
- 2 5-Amino-4-oxopentanoate -> 2 H2O + H+ + Porphobilinogen in the cytosol. Porphobilinogen synthase (EC 4.2.1.24), encoded by k79_66_6.
- H2O + 4 Porphobilinogen -> Hydroxymethylbilane + 4 Ammonium in the cytosol. Hydroxymethylbilane synthase (EC 2.5.1.61, 4.3.1.8), encoded by k79_66_4.
- Hydroxymethylbilane -> H2O + Uroporphyrinogen III in the cytosol. Uroporphyrinogen-III synthase (EC 4.2.1.75), encoded by k79_66_5.
- 2 S-Adenosyl-L-methionine + Uroporphyrinogen III -> 2 S-Adenosyl-L-homocysteine + Dihydrosirohydrochlorin + H+ in the cytosol. Uroporphyrinogen methyltransferase (EC 2.1.1.107), encoded by k79_66_5 or (k79_66_5 and k79_66_7).
- Dihydrosirohydrochlorin + NAD+ -> H+ + NADH + Sirohydrochlorin in the cytosol. Sirohydrochlorin dehydrogenase (NAD) (EC 1.3.1.76), encoded by k79_66_5 or k79_66_7 or (k79_66_5 and k79_66_7).
- Fe2+ + Sirohydrochlorin -> 3 H+ + Siroheme in the cytosol. Sirohydrochlorin ferrochelatase (EC 4.99.1.4), encoded by k79_66_5 or k79_66_7 or (k79_66_5 and k79_66_7).
- 4 H+ + Uroporphyrinogen III -> 4 CO2 + Coproporphyrinogen III in the cytosol. Uroporphyrinogen decarboxylase (uroporphyrinogen III) (EC 4.1.1.37), no gene assigned.
- Coproporphyrinogen III + 2 H+ + O2 -> 2 CO2 + 2 H2O + Protoporphyrinogen IX in the cytosol. Coproporphyrinogen oxidase (O2 required) (EC 1.3.3.3), encoded by k79_117_7 or k79_127_46.
- 2 S-Adenosyl-L-methionine + Coproporphyrinogen III -> 2 CO2 + 2 5'-Deoxyadenosine + 2 L-Methionine + Protoporphyrinogen IX in the cytosol. Oxygen Independent coproporphyrinogen-III oxidase (EC 1.3.98.3, 1.3.99.22), encoded by k79_117_7 or k79_127_46.
- 5'-Deoxyadenosine + H2O -> 5'-deoxyribose + Adenine in the cytosol. 5'-deoxyadenosine nuclosidase, encoded by k79_127_15.
- L-Glutamate 1-semialdehyde + H2O + NADP+ -> L-Glutamate + 2 H+ + NADPH in the cytosol. GSEALD, no gene assigned.
- Glyceraldehyde 3-phosphate + L-Glutamine + D-Ribulose 5-phosphate <-> L-Glutamate + 3 H2O + H+ + Phosphate + Pyridoxal 5'-phosphate in the cytosol. Pyridoxal 5-phosphate synthase (EC 4.3.3.6), encoded by k79_62_50 or (k79_62_50 and k79_62_51).
- D-Alanine + Pyridoxal 5'-phosphate -> Pyridoxamine 5'-phosphate + Pyruvate in the cytosol. D-alanine transaminase, encoded by k79_185_13.
- H2O + Pyridoxamine 5'-phosphate -> Phosphate + Pyridoxamine in the cytosol. Hypothetical enyme (EC 3.1.3.74), no gene assigned.
- Glyceraldehyde 3-phosphate + H+ + Pyruvate -> CO2 + 1-deoxy-D-xylulose 5-phosphate in the cytosol. 1-deoxy-D-xylulose 5-phosphate synthase (EC 2.2.1.7), encoded by k79_92_35 or k79_94_48.
- 1-deoxy-D-xylulose 5-phosphate + H+ + NADPH -> 2-C-methyl-D-erythritol 4-phosphate + NADP+ in the cytosol. 1-deoxy-D-xylulose reductoisomerase (EC 1.1.1.267), encoded by k79_104_12.
- 2-C-methyl-D-erythritol 4-phosphate + CTP + H+ -> 4-(cytidine 5'-diphospho)-2-C-methyl-D-erythritol + Diphosphate in the cytosol. 2-C-methyl-D-erythritol 4-phosphate cytidylyltransferase (EC 2.7.7.60), encoded by k79_75_3 or k79_75_8.
- 4-(cytidine 5'-diphospho)-2-C-methyl-D-erythritol + ATP -> 2-phospho-4-(cytidine 5'-diphospho)-2-C-methyl-D-erythritol + ADP + H+ in the cytosol. 4-(cytidine 5'-diphospho)-2-C-methyl-D-erythritol kinase (EC 2.7.1.148), encoded by k79_50_67.
- 2-phospho-4-(cytidine 5'-diphospho)-2-C-methyl-D-erythritol -> 2-C-methyl-D-erythritol 2,4-cyclodiphosphate + CMP in the cytosol. 2-C-methyl-D-erythritol 2,4-cyclodiphosphate synthase (EC 4.6.1.12), encoded by k79_75_8.
- 2-C-methyl-D-erythritol 2,4-cyclodiphosphate + NADH -> 1-hydroxy-2-methyl-2-(E)-butenyl 4-diphosphate + H2O + NAD+ in the cytosol. 2C-methyl-D-erythritol 2,4 cyclodiphosphate dehydratase, encoded by k79_177_59.
- 1-hydroxy-2-methyl-2-(E)-butenyl 4-diphosphate + H+ + NADH -> Dimethylallyl diphosphate + H2O + NAD+ in the cytosol. 1-hydroxy-2-methyl-2-(E)-butenyl 4-diphosphate reductase (dmpp) (EC 1.17.1.2), encoded by k79_142_9 or k79_177_65.
- Dimethylallyl diphosphate + Isopentenyl diphosphate -> Geranyl diphosphate + Diphosphate in the cytosol. Dimethylallyltranstransferase (EC 2.5.1.1), encoded by k79_12_2 or k79_94_47.
- Geranyl diphosphate + Isopentenyl diphosphate -> Farnesyl diphosphate + Diphosphate in the cytosol. Geranyltranstransferase (EC 2.5.1.10), encoded by k79_104_14 or k79_12_2 or k79_94_47.
- Farnesyl diphosphate + 5 Isopentenyl diphosphate -> All-trans-Octaprenyl diphosphate + 5 Diphosphate in the cytosol. Octaprenyl pyrophosphate synthase (EC 2.5.1.90), encoded by k79_12_2.
- 1,4-Dihydroxy-2-naphthoate + H+ + All-trans-Octaprenyl diphosphate -> 2-Demethylmenaquinol 8 + CO2 + Diphosphate in the cytosol. 1,4-dihydroxy-2-naphthoate octaprenyltransferase (EC 2.5.1.74), encoded by k79_55_25 and k79_55_26.
- 4-Hydroxybenzoate + All-trans-Octaprenyl diphosphate -> 3-Octaprenyl-4-hydroxybenzoate + Diphosphate in the cytosol. Hydroxybenzoate octaprenyltransferase (EC 2.5.1.39), no gene assigned.
- 3-Octaprenyl-4-hydroxybenzoate + H+ -> 2-Octaprenylphenol + CO2 in the cytosol. Octaprenyl-hydroxybenzoate decarboxylase (EC 4.1.1.98), encoded by k79_55_24 or k79_55_26 or (k79_55_24 and k79_55_26).
- 2-Octaprenylphenol + 0.5 O2 -> 2-Octaprenyl-6-hydroxyphenol in the cytosol. 2-Octaprenylphenol hydroxylase, no gene assigned.
- Farnesyl diphosphate + 8 Isopentenyl diphosphate + H+ -> 8 Diphosphate + Undecaprenyl diphosphate in the cytosol. Undecaprenyl diphosphate synthase (EC 2.5.1.31), encoded by k79_104_14 or (k79_104_14 and k79_12_2).
- 1-hydroxy-2-methyl-2-(E)-butenyl 4-diphosphate + H+ + NADH -> H2O + Isopentenyl diphosphate + NAD+ in the cytosol. 1-hydroxy-2-methyl-2-(E)-butenyl 4-diphosphate reductase (ipdp) (EC 1.17.1.2), encoded by k79_142_9 or k79_177_65.
- ATP + L-Cysteine + 1-deoxy-D-xylulose 5-phosphate + L-Tyrosine -> 4-Hydroxy-benzyl alcohol + 4-Methyl-5-(2-phosphoethyl)-thiazole + L-Alanine + AMP + CO2 + H2O + H+ + Diphosphate in the cytosol. Thiazole phosphate synthesis, encoded by k79_112_29 or k79_112_30 or k79_15_27.
- 2-Methyl-4-amino-5-hydroxymethylpyrimidine diphosphate + 4-Methyl-5-(2-phosphoethyl)-thiazole + H+ -> Diphosphate + Thiamin monophosphate in the cytosol. Thiamine-phosphate diphosphorylase (EC 2.5.1.3), encoded by k79_27_50 or k79_27_51.
- ATP + Thiamin monophosphate -> ADP + Thiamine diphosphate in the cytosol. Thiamine-phosphate kinase (EC 2.7.4.16), no gene assigned.
- H2O + Thiamine diphosphate -> H+ + Phosphate + Thiamin monophosphate in the cytosol. Thiamin pyrophosphatase (EC 3.6.1.-, 3.6.1.15), encoded by k79_112_51.
- L-Alanine + Pyridoxal 5'-phosphate -> Pyridoxamine 5'-phosphate + Pyruvate in the cytosol. Alanine transaminase, encoded by k79_185_13.
- H2O + Pyridoxal 5'-phosphate -> Phosphate + Pyridoxal in the cytosol. Pyridoxal 5-phosphate phosphatase (EC 3.1.3.74), encoded by k79_34_2 or k79_50_50.
- 4-amino-4-deoxychorismate -> 4-Aminobenzoate + H+ + Pyruvate in the cytosol. 4-aminobenzoate synthase (EC 4.1.3.38), encoded by k79_127_21.
- Adenosyl cobinamide + ATP -> Adenosyl cobinamide phosphate + ADP + H+ in the cytosol. Adenosyl cobinamide kinase (EC 2.7.1.156), encoded by k79_21_57.
- 5-Amino-6-(5'-phosphoribosylamino)uracil + H+ + NADPH -> 5-Amino-6-(5'-phosphoribitylamino)uracil + NADP+ in the cytosol. 5-amino-6-(5-phosphoribosylamino)uracil reductase (EC 1.1.1.193), encoded by k79_13_16.
- 5-Amino-6-(5'-phosphoribitylamino)uracil + H2O -> 4-(1-D-Ribitylamino)-5-aminouracil + Phosphate in the cytosol. Pyrimidine phosphatase (EC 3.1.3.-, 3.1.3.104), encoded by k79_109_18.
- D-Ribulose 5-phosphate -> 3,4-dihydroxy-2-butanone 4-phosphate + Formate in the cytosol. 3,4-Dihydroxy-2-butanone-4-phosphate synthase (EC 4.1.99.12), no gene assigned.
- Dihydromonapterin + H+ + NADPH -> NADP+ + Tetrahydromonapterin in the cytosol. Dihydromonapterin reductase, encoded by k79_55_8.
- D-Erythrose 4-phosphate + H2O + NAD+ <-> 4-Phospho-D-erythronate + 2 H+ + NADH in the cytosol. Erythrose 4-phosphate dehydrogenase (EC 1.2.1.72), encoded by k79_75_85.
- 4-Phospho-D-erythronate + NAD+ <-> H+ + NADH + 2-Oxo-3-hydroxy-4-phosphobutanoate in the cytosol. Erythronate 4-phosphate (4per) dehydrogenase (EC 1.1.1.290), encoded by k79_137_3.
- Fe2+ + Protoporphyrin -> 2 H+ + Protoheme in the cytosol. Ferrochelatase (EC 4.99.1.1), no gene assigned.
- ATP + GDP -> AMP + H+ + Guanosine 3',5'-bis(diphosphate) in the cytosol. GDP diphosphokinase (EC 2.7.6.5), encoded by k79_109_3 or k79_142_71.
- H2O + Guanosine 3',5'-bis(diphosphate) -> GDP + Diphosphate in the cytosol. Guanosine-3',5'-bis(diphosphate) 3'-diphosphatase (EC 3.1.7.2), encoded by k79_109_3 or k79_142_71.
- Oxidized glutathione + H+ + NADPH <-> 2 Reduced glutathione + NADP+ in the cytosol. Glutathione oxidoreductase (EC 1.8.1.7), encoded by k79_171_32 or k79_173_1.
- Reduced glutathione + H2O -> Cys Gly + L-Glutamate in the periplasm. Glutathione hydralase (periplasmic) (EC 3.4.19.13), no gene assigned.
- GTP + H2O -> 2-Amino-4-hydroxy-6-(erythro-1,2,3-trihydroxypropyl)dihydropteridine triphosphate + Formate + H+ in the cytosol. GTP cyclohydrolase I (EC 3.5.4.16), encoded by k79_73_15 or k79_94_17.
- 2-Amino-4-hydroxy-6-(erythro-1,2,3-trihydroxypropyl)dihydropteridine triphosphate + H2O -> Dihydroneopterin monophosphate + H+ + Diphosphate in the cytosol. Dihydroneopterin triphosphate pyrophosphatase (EC 3.6.1.67), encoded by k79_12_7 or k79_134_1 or k79_62_82 or k79_97_9.
- Dihydroneopterin monophosphate + H2O -> Dihydroneopterin + Phosphate in the cytosol. Dihydroneopterin monophosphate dephosphorylase (EC 3.6.1.-), encoded by k79_104_55 or k79_134_1 or k79_62_82 or k79_97_9.
- Dihydroneopterin <-> 6-hydroxymethyl dihydropterin + Glycolaldehyde in the cytosol. Dihydroneopterin aldolase reversible (EC 4.1.2.25), no gene assigned.
- 6-hydroxymethyl dihydropterin + ATP -> 6-hydroxymethyl-dihydropterin pyrophosphate + AMP + H+ in the cytosol. 6-hydroxymethyl-dihydropterin pyrophosphokinase (EC 2.7.6.3), encoded by k79_92_19 or k79_92_21.
- ATP + GTP -> AMP + Guanosine 3'-diphosphate 5'-triphosphate + H+ in the cytosol. GTP diphosphokinase (EC 2.7.6.5), encoded by k79_109_3 or k79_142_71.
- Guanosine 3'-diphosphate 5'-triphosphate + H2O -> GTP + Diphosphate in the cytosol. Guanosine 3'-diphosphate 5'-triphosphate 3'-diphosphatase (EC 3.1.7.2), encoded by k79_142_71.
- Guanosine 3'-diphosphate 5'-triphosphate + H2O -> H+ + Phosphate + Guanosine 3',5'-bis(diphosphate) in the cytosol. Guanosine-5'-triphosphate,3'-diphosphate diphosphatase (EC 3.6.1.11, 3.6.1.40), encoded by k79_76_33.
- 4-Methyl-5-(2-hydroxyethyl)-thiazole + ATP -> 4-Methyl-5-(2-phosphoethyl)-thiazole + ADP + H+ in the cytosol. Hydroxyethylthiazole kinase (EC 2.7.1.50), encoded by k79_27_49 or k79_27_50.
- 4-Amino-5-hydroxymethyl-2-methylpyrimidine + ATP -> 4-Amino-2-methyl-5-phosphomethylpyrimidine + ADP + H+ in the cytosol. Hydroxymethylpyrimidine kinase (ATP) (EC 2.7.1.49), encoded by k79_27_51.
- 4-Amino-2-methyl-5-phosphomethylpyrimidine + ATP -> 2-Methyl-4-amino-5-hydroxymethylpyrimidine diphosphate + ADP in the cytosol. Phosphomethylpyrimidine kinase (EC 2.7.4.7), encoded by k79_15_10 or k79_27_51.
- 2-Methyl-4-amino-5-hydroxymethylpyrimidine diphosphate + H2O -> 4-Amino-2-methyl-5-phosphomethylpyrimidine + H+ + Phosphate in the cytosol. 2-Methyl-4-amino-5-hydroxymethylpyrimidine diphosphatase, encoded by k79_34_2.
- Chorismate <-> Isochorismate in the cytosol. Isochorismate synthase (EC 5.4.4.2), no gene assigned.
- H2O + Isochorismate -> 2,3-Dihydro-2,3-dihydroxybenzoate + Pyruvate in the cytosol. Isochorismatase (EC 3.3.2.1), encoded by k79_127_55.
- 2,3-Dihydro-2,3-dihydroxybenzoate + NAD+ <-> 2,3-Dihydroxybenzoate + H+ + NADH in the cytosol. 2,3-dihydro-2,3-dihydroxybenzoate dehydrogenase (EC 1.3.1.28), encoded by k79_171_86 or k79_183_13.
- ATP + L-Threonine -> ADP + H+ + L-Threonine O-3-phosphate in the cytosol. L threonine kinase (EC 2.7.1.177), encoded by k79_21_61 or k79_96_24.
- H+ + L-Threonine O-3-phosphate -> D-1-Aminopropan-2-ol O-phosphate + CO2 in the cytosol. L threonine phosphate decarboxylase (EC 4.1.1.81), encoded by k79_21_52.
- H2O + NAD+ -> AMP + 2 H+ + NMN in the cytosol. NAD diphosphatase (EC 3.6.1.22, 3.6.1.9), encoded by k79_129_2 or k79_12_7 or k79_62_9.
- ATP + H+ + NMN -> NAD+ + Diphosphate in the cytosol. Nicotinamide-nucleotide adenylyltransferase (EC 2.7.7.1, 2.7.7.18), encoded by k79_127_14.
- H2O + NMN -> Ammonium + Nicotinate D-ribonucleotide in the cytosol. Nicotinamide-nucleotide amidase (EC 3.5.1.42), encoded by k79_75_86.
- ATP + NAD+ -> ADP + H+ + NADP+ in the cytosol. NAD kinase (EC 2.7.1.23), encoded by k79_109_2.
- H2O + NAD+ -> ADPribose + H+ + Nicotinamide in the cytosol. NAD nucleosidase (EC 3.2.2.5, 3.2.2.6, 3.5.1.-), no gene assigned.
- ATP + Deamino-NAD+ + Ammonium -> AMP + H+ + NAD+ + Diphosphate in the cytosol. NAD synthase (nh3) (EC 6.3.1.5, 6.3.5.1), encoded by k79_127_13.
- ATP + H2O + Nicotinate + 5-Phospho-alpha-D-ribose 1-diphosphate -> ADP + Nicotinate D-ribonucleotide + Phosphate + Diphosphate in the cytosol. Nicotinic acid mononucleotide pyrophosphorylase (EC 6.3.4.21), encoded by k79_127_56.
- O-Succinylbenzoyl-CoA -> CoA + 1,4-Dihydroxy-2-naphthoate in the cytosol. Naphthoate synthase (EC 4.1.3.36), no gene assigned.
- Dihydroxyacetone phosphate + L-Glutamine + D-Ribulose 5-phosphate -> L-Glutamate + 3 H2O + H+ + Phosphate + Pyridoxal 5'-phosphate in the cytosol. PDBL_3, encoded by k79_62_50 and k79_62_51.
- Dihydroxyacetone phosphate + L-Glutamine + Alpha-D-Ribose 5-phosphate -> L-Glutamate + 3 H2O + H+ + Phosphate + Pyridoxal 5'-phosphate in the cytosol. PDBL_4, encoded by k79_62_50 and k79_62_51.
- 2 6,7-Dimethyl-8-(1-D-ribityl)lumazine -> 4-(1-D-Ribitylamino)-5-aminouracil + Riboflavin C17H20N4O6 in the cytosol. Riboflavin synthase (EC 2.5.1.9), no gene assigned.
- H+ + NADPH + Riboflavin C17H20N4O6 -> NADP+ + Reduced riboflavin in the cytosol. Flavin reductase (EC 1.5.1.30, 1.5.1.41), encoded by k79_36_10.
- ATP + Riboflavin C17H20N4O6 -> ADP + FMN C17H19N4O9P + H+ in the cytosol. Riboflavin kinase (EC 2.7.1.26), encoded by k79_127_44.
- ATP + FMN C17H19N4O9P + H+ -> FAD + Diphosphate in the cytosol. FMN adenylyltransferase (EC 2.7.7.2), encoded by k79_127_44.
- FMN C17H19N4O9P + H+ + NADH -> Reduced FMN + NAD+ in the cytosol. FMN reductase (EC 1.5.1.-, 1.5.1.36, 1.5.1.39, 1.5.1.41, 1.5.1.42), encoded by k79_133_21.
- FMN C17H19N4O9P + H+ + NADPH -> Reduced FMN + NADP+ in the cytosol. FMN reductase (EC 1.5.1.-, 1.5.1.38, 1.5.1.39), encoded by k79_133_21 or k79_13_7 or k79_36_10.
- 3-Methyl-2-oxobutanoate + H2O + 5,10-Methylenetetrahydrofolate -> 2-Dehydropantoate + 5,6,7,8-Tetrahydrofolate in the cytosol. 3-methyl-2-oxobutanoate hydroxymethyltransferase (EC 2.1.2.11), no gene assigned.
- 2-Dehydropantoate + H+ + NADPH -> NADP+ + (R)-Pantoate in the cytosol. 2-dehydropantoate 2-reductase (EC 1.1.1.169), no gene assigned.
- Beta-Alanine + ATP + (R)-Pantoate -> AMP + H+ + (R)-Pantothenate + Diphosphate in the cytosol. Pantothenate synthase (EC 6.3.2.1), encoded by k79_142_10.
- ATP + (R)-Pantothenate -> D-4'-Phosphopantothenate + ADP + H+ in the cytosol. Pantothenate kinase (EC 2.7.1.33), encoded by k79_127_17 or k79_60_11.
- D-4'-Phosphopantothenate + CTP + L-Cysteine -> N-((R)-4-Phosphopantothenoyl)-L-cysteine + CMP + H+ + Diphosphate in the cytosol. Phosphopantothenate-cysteine ligase (EC 6.3.2.5), encoded by k79_60_10.
- N-((R)-4-Phosphopantothenoyl)-L-cysteine + H+ -> CO2 + Pantetheine 4'-phosphate in the cytosol. Phosphopantothenoylcysteine decarboxylase (EC 4.1.1.36), encoded by k79_60_10.
- ATP + H+ + Pantetheine 4'-phosphate -> Dephospho-CoA + Diphosphate in the cytosol. Pantetheine-phosphate adenylyltransferase (EC 2.7.7.3), encoded by k79_104_50.
- ATP + Dephospho-CoA -> ADP + CoA + H+ in the cytosol. Dephospho-CoA kinase (EC 2.7.1.24), encoded by k79_111_11.
- Dihydroxyacetone phosphate + Iminoaspartate -> 2 H2O + Phosphate + Quinolinate in the cytosol. Quinolinate synthase (EC 2.5.1.72), no gene assigned.
- 2 H+ + 5-Phospho-alpha-D-ribose 1-diphosphate + Quinolinate -> CO2 + Nicotinate D-ribonucleotide + Diphosphate in the cytosol. Nicotinate-nucleotide diphosphorylase (carboxylating) (EC 2.4.2.19), no gene assigned.
- H2O + Pyridoxine 5'-phosphate -> Phosphate + Pyridoxine in the cytosol. Pyridoxine 5-phosphate phosphatase (EC 3.1.3.74), encoded by k79_50_50.
- ATP + Pyridoxine -> ADP + H+ + Pyridoxine 5'-phosphate in the cytosol. Pyridoxine kinase (EC 2.7.1.35), no gene assigned.

Genes: k79_34_2, k79_133_32, k79_171_66, k79_127_15, k79_127_21, k79_21_57, k79_185_13, k79_13_16, k79_50_67, k79_117_7, k79_127_46, k79_171_86, k79_183_13, k79_142_33, k79_142_34, k79_55_8, k79_92_19, k79_53_42, k79_55_25, k79_55_26, k79_12_2, k79_94_47, k79_142_9, k79_177_65, k79_104_55, k79_134_1, k79_62_82, k79_97_9, k79_12_7, k79_111_11, k79_104_12, k79_92_35, k79_94_48, k79_75_85, k79_36_10, k79_127_44, k79_133_21, k79_13_7, k79_66_2, k79_109_3, k79_142_71, k79_66_1, k79_62_7, k79_75_10, k79_104_14, k79_171_32, k79_173_1, k79_73_15, k79_94_17, k79_76_33, k79_27_49, k79_27_50, k79_66_4, k79_27_51, k79_92_21, k79_127_55, k79_21_61, k79_96_24, k79_177_59, k79_75_8, k79_75_3, k79_129_2, k79_62_9, k79_109_2, k79_127_13, k79_127_56, k79_127_14, k79_75_86, k79_55_24, k79_142_10, k79_62_50, k79_62_51, k79_50_50, k79_137_3, k79_109_18, k79_15_10, k79_127_17, k79_60_11, k79_66_6, k79_60_10, k79_104_50, k79_66_5, k79_66_7, k79_112_51, k79_21_52, k79_112_29, k79_112_30, k79_15_27